AGORA2 Helicobacter pylori HLJHP193: Glycerophospholipid metabolism (part 2 of 2)
Organism: Helicobacter pylori HLJHP193
144 reactions and 33 genes.
Reactions are grouped by the subsystem they have in other AGORA2 strains.

71. anteisopentadecanoyl-CDPdiacylglycerol-serine O-phosphatidyltransferase (PSSAAI15), EC 2.7.8.8
   CDP-1,2-dianteisopentadecanoylglycerol (12-methyl-tetradecanoyl, anteiso-C15) + L-serine => CMP + proton + Phosphatidylserine (12-methyl-tetradecanoyl, anteiso-C15)  (cytoplasm)
   Genes: WP_001122211.1 or B429_RS0101930

72. anteisopentadecanoyl-phosphatidylserine decarboxylase (PSDAI15), EC 4.1.1.65
   proton + Phosphatidylserine (12-methyl-tetradecanoyl, anteiso-C15) => Carbon dioxide + Phosphatidylethanolamine (12-methyl-tetradecanoyl, anteiso-C15)  (cytoplasm)
   Genes: WP_017280891.1

73. anteisopentadecanoyl-glycerol-3-phosphate O-acyltransferase (G3PATAI15), EC 2.3.1.15
   fa4coa,Anteiso-C15:0 CoA Anteisopentadecanoyl-CoA + Glycerol 3-phosphate + proton => 1-anteisopentadecanoyl-sn-glycerol 3-phosphate (12-methyl-tetradecanoyl, anteiso-C15) + Coenzyme A  (cytoplasm)
   Genes: WP_025451313.1 or (B429_RS0107520 and B429_RS0101005)

74. anteisoheptadecanoyl-1-acylglycerol-3-phosphate O-acyltransferase (ACOAAGPATAI17), EC 2.3.1.51
   1-anteisoheptadecanoyl-sn-glycerol 3-phosphate (14-methyl-hexadecanoyl, anteiso-C17) + fa12coa,Anteiso-C17:0 CoA Anteisoheptadecanoyl-CoA => Coenzyme A + 1,2-dianteisoheptadecanoyl-sn-glycerol 3-phosphate (14-methyl-hexadecanoyl, anteiso-C17)  (cytoplasm)
   Genes: B429_RS0106715 or WP_017280885.1

75. anteisoheptadecanoyl-phosphatidate cytidylyltransferase (DASYNAI17), EC 2.7.7.41
   CTP + proton + 1,2-dianteisoheptadecanoyl-sn-glycerol 3-phosphate (14-methyl-hexadecanoyl, anteiso-C17) => CDP-1,2-dianteisoheptadecanoylglycerol (14-methyl-hexadecanoyl, anteiso-C17) + Diphosphate  (cytoplasm)
   Genes: WP_017280053.1 or B429_RS08125 or B429_RS0101085

76. anteisoheptadecanoyl-CDPdiacylglycerolsn-glycerol-3-phosphate 3-phosphatidyltransferase (PGSAAI17), EC 2.7.8.5
   CDP-1,2-dianteisoheptadecanoylglycerol (14-methyl-hexadecanoyl, anteiso-C17) + Glycerol 3-phosphate => CMP + proton + Phosphatidylglycerophosphate (14-methyl-hexadecanoyl, anteiso-C17)  (cytoplasm)
   Genes: B429_RS0102210 or WP_017280223.1

77. anteisoheptadecanoyl-Phosphatidylglycerophosphate phosphohydrolase (PGPPAI17), EC 3.1.3.27
   Water + Phosphatidylglycerophosphate (14-methyl-hexadecanoyl, anteiso-C17) => Phosphatidylglycerol (14-methyl-hexadecanoyl, anteiso-C17) + hydrogenphosphate  (cytoplasm)
   Genes: B429_RS0103150 or WP_017280368.1

78. anteisoheptadecanoyl-CDPdiacylglycerol-serine O-phosphatidyltransferase (PSSAAI17), EC 2.7.8.8
   CDP-1,2-dianteisoheptadecanoylglycerol (14-methyl-hexadecanoyl, anteiso-C17) + L-serine => CMP + proton + Phosphatidylserine (14-methyl-hexadecanoyl, anteiso-C17)  (cytoplasm)
   Genes: B429_RS0101930 or WP_001122211.1

79. anteisoheptadecanoyl-phosphatidylserine decarboxylase (PSDAI17), EC 4.1.1.65
   proton + Phosphatidylserine (14-methyl-hexadecanoyl, anteiso-C17) => Carbon dioxide + Phosphatidylethanolamine (14-methyl-hexadecanoyl, anteiso-C17)  (cytoplasm)
   Genes: WP_017280891.1

80. anteisoheptadecanoyl-glycerol-3-phosphate O-acyltransferase (G3PATAI17), EC 2.3.1.15
   fa12coa,Anteiso-C17:0 CoA Anteisoheptadecanoyl-CoA + Glycerol 3-phosphate => 1-anteisoheptadecanoyl-sn-glycerol 3-phosphate (14-methyl-hexadecanoyl, anteiso-C17) + Coenzyme A  (cytoplasm)
   Genes: WP_025451313.1 or (B429_RS0107520 and B429_RS0101005)

81. N-Acyl-L-amino-acid amidohydrolase (ALAAH)
   N-Acyl-L-amino acid + Water <=> R total + proton + L-2-Amino acid  (cytoplasm)
   Genes: WP_017280051.1

82. 6-carboxyhexanoate-CoA ligase (CHCOAL), EC 6.2.1.14
   ATP + Coenzyme A + Pimelate => AMP + Pimeloyl-CoA + Diphosphate  (cytoplasm)

83. Choline dehydrogenase (NADP) (CHOLDH)
   Choline + Nicotinamide adenine dinucleotide phosphate <=> betaine aldehyde + proton + Nicotinamide adenine dinucleotide phosphate - reduced  (cytoplasm)
   Genes: B429_RS0105405

84. diacylglycerol kinase (n-C12:0) (DAGK120), EC 2.7.1.107
   1,2-Diacyl-sn-glycerol (didodecanoyl, n-C12:0) + ATP => ADP + proton + 1,2-didodecanoyl-sn-glycerol 3-phosphate  (cytoplasm)
   Genes: WP_017280401.1 or B429_RS0103330

85. CDP-diacylglycerol synthetase (n-C12:0) (DASYN120), EC 2.7.7.41
   CTP + proton + 1,2-didodecanoyl-sn-glycerol 3-phosphate => CDP-1,2-didodecanoylglycerol + Diphosphate  (cytoplasm)
   Genes: WP_017280053.1 or B429_RS08125 or B429_RS0101085

86. CDP-Diacylglycerol pyrophostatase (n-C12:0) (CDAPPA120), EC 3.6.1.26
   CDP-1,2-didodecanoylglycerol + Water => CMP + 2 proton + 1,2-didodecanoyl-sn-glycerol 3-phosphate  (cytoplasm)
   Genes: B429_RS0102455

87. Phosphatidylglycerol synthase (n-C12:0) (PGSA120), EC 2.7.8.5
   CDP-1,2-didodecanoylglycerol + Glycerol 3-phosphate => CMP + proton + Phosphatidylglycerophosphate (didodecanoyl, n-C12:0)  (cytoplasm)
   Genes: WP_017280223.1 or B429_RS0102210

88. phosphatidylglycerol phosphate phosphatase (n-C14:0) (PGPP120), EC 3.1.3.27
   Water + Phosphatidylglycerophosphate (didodecanoyl, n-C12:0) => Phosphatidylglycerol (didodecanoyl, n-C12:0) + hydrogenphosphate  (cytoplasm)
   Genes: WP_017280368.1 or B429_RS0103150

89. Phosphatidylserine syntase (n-C12:0) (PSSA120), EC 2.7.8.8
   CDP-1,2-didodecanoylglycerol + L-serine => CMP + proton + phosphatidylserine (didodecanoyl, n-C12:0)  (cytoplasm)
   Genes: B429_RS0101930 or WP_001122211.1

90. Phosphatidylserine decarboxylase (n-C12:0) (PSD120), EC 4.1.1.65
   proton + phosphatidylserine (didodecanoyl, n-C12:0) => Carbon dioxide + phosphatidylethanolamine (didodecanoyl, n-C12:0)  (cytoplasm)
   Genes: WP_017280891.1

91. diacylglycerol kinase (n-C14:0) (DAGK140), EC 2.7.1.107
   1,2-Diacyl-sn-glycerol (ditetradecanoyl, n-C14:0) + ATP => ADP + proton + 1,2-ditetradecanoyl-sn-glycerol 3-phosphate  (cytoplasm)
   Genes: B429_RS0103330 or WP_017280401.1

92. diacylglycerol kinase (n-C14:1) (DAGK141), EC 2.7.1.107
   1,2-Diacyl-sn-glycerol (ditetradec-7-enoyl, n-C14:1) + ATP => ADP + proton + 1,2-ditetradec-7-enoyl-sn-glycerol 3-phosphate  (cytoplasm)
   Genes: B429_RS0103330 or WP_017280401.1

93. CDP-diacylglycerol synthetase (n-C14:1) (DASYN141), EC 2.7.7.41
   CTP + proton + 1,2-ditetradec-7-enoyl-sn-glycerol 3-phosphate => CDP-1,2-ditetradec-7-enoylglycerol + Diphosphate  (cytoplasm)
   Genes: B429_RS0101085 or B429_RS08125 or WP_017280053.1

94. CDP-Diacylglycerol pyrophostatase (n-C14:1) (CDAPPA141), EC 3.6.1.26
   CDP-1,2-ditetradec-7-enoylglycerol + Water => CMP + 2 proton + 1,2-ditetradec-7-enoyl-sn-glycerol 3-phosphate  (cytoplasm)
   Genes: B429_RS0102455

95. Phosphatidylglycerol synthase (n-C14:1) (PGSA141), EC 2.7.8.5
   CDP-1,2-ditetradec-7-enoylglycerol + Glycerol 3-phosphate => CMP + proton + Phosphatidylglycerophosphate (ditetradec-7-enoyl, n-C14:1)  (cytoplasm)
   Genes: B429_RS0102210 or WP_017280223.1

96. phosphatidylglycerol phosphate phosphatase (n-C14:1) (PGPP141), EC 3.1.3.27
   Water + Phosphatidylglycerophosphate (ditetradec-7-enoyl, n-C14:1) => Phosphatidylglycerol (ditetradec-7-enoyl, n-C14:1) + hydrogenphosphate  (cytoplasm)
   Genes: B429_RS0103150 or WP_017280368.1

97. Phosphatidylserine syntase (n-C14:1) (PSSA141), EC 2.7.8.8
   CDP-1,2-ditetradec-7-enoylglycerol + L-serine => CMP + proton + phosphatidylserine (ditetradec-7-enoyl, n-C14:1)  (cytoplasm)
   Genes: B429_RS0101930 or WP_001122211.1

98. Phosphatidylserine decarboxylase (n-C14:1) (PSD141), EC 4.1.1.65
   proton + phosphatidylserine (ditetradec-7-enoyl, n-C14:1) => Carbon dioxide + phosphatidylethanolamine (ditetradec-7-enoyl, n-C14:1)  (cytoplasm)
   Genes: WP_017280891.1

99. diacylglycerol kinase (n-C16:0) (DAGK160), EC 2.7.1.107
   1,2-Diacyl-sn-glycerol (dihexadecanoyl, n-C16:0) + ATP => ADP + proton + 1,2-dihexadecanoyl-sn-glycerol 3-phosphate  (cytoplasm)
   Genes: WP_017280401.1 or B429_RS0103330

100. diacylglycerol kinase (n-C16:1) (DAGK161), EC 2.7.1.107
   1,2-Diacyl-sn-glycerol (dihexadec-9-enoyl, n-C16:1) + ATP => ADP + proton + 1,2-dihexadec-9-enoyl-sn-glycerol 3-phosphate  (cytoplasm)
   Genes: B429_RS0103330 or WP_017280401.1

101. CDP-diacylglycerol synthetase (n-C16:1) (DASYN161), EC 2.7.7.41
   CTP + proton + 1,2-dihexadec-9-enoyl-sn-glycerol 3-phosphate => CDP-1,2-dihexadec-9-enoylglycerol + Diphosphate  (cytoplasm)
   Genes: B429_RS0101085 or B429_RS08125 or WP_017280053.1

102. CDP-Diacylglycerol pyrophostatase (n-C16:1) (CDAPPA161), EC 3.6.1.26
   CDP-1,2-dihexadec-9-enoylglycerol + Water => CMP + 2 proton + 1,2-dihexadec-9-enoyl-sn-glycerol 3-phosphate  (cytoplasm)
   Genes: B429_RS0102455

103. Phosphatidylglycerol synthase (n-C16:1) (PGSA161), EC 2.7.8.5
   CDP-1,2-dihexadec-9-enoylglycerol + Glycerol 3-phosphate => CMP + proton + Phosphatidylglycerophosphate (dihexadec-9-enoyl, n-C16:1)  (cytoplasm)
   Genes: WP_017280223.1 or B429_RS0102210

104. phosphatidylglycerol phosphate phosphatase (n-C16:1) (PGPP161), EC 3.1.3.27
   Water + Phosphatidylglycerophosphate (dihexadec-9-enoyl, n-C16:1) => Phosphatidylglycerol (dihexadec-9-enoyl, n-C16:1) + hydrogenphosphate  (cytoplasm)
   Genes: B429_RS0103150 or WP_017280368.1

105. Phosphatidylserine syntase (n-C16:1) (PSSA161), EC 2.7.8.8
   CDP-1,2-dihexadec-9-enoylglycerol + L-serine => CMP + proton + phosphatidylserine (dihexadec-9-enoyl, n-C16:1)  (cytoplasm)
   Genes: WP_001122211.1 or B429_RS0101930

106. Phosphatidylserine decarboxylase (n-C16:1) (PSD161), EC 4.1.1.65
   proton + phosphatidylserine (dihexadec-9-enoyl, n-C16:1) => Carbon dioxide + phosphatidylethanolamine (dihexadec-9enoyl, n-C16:1)  (cytoplasm)
   Genes: WP_017280891.1

107. diacylglycerol kinase (n-C18:0) (DAGK180), EC 2.7.1.107
   1,2-Diacyl-sn-glycerol (dioctadecanoyl, n-C18:0) + ATP => ADP + proton + 1,2-dioctadecanoyl-sn-glycerol 3-phosphate  (cytoplasm)
   Genes: WP_017280401.1 or B429_RS0103330

108. diacylglycerol kinase (n-C18:1) (DAGK181), EC 2.7.1.107
   1,2-Diacyl-sn-glycerol (dioctadec-11-enoyl, n-C18:1) + ATP => ADP + proton + 1,2-dioctadec-11-enoyl-sn-glycerol 3-phosphate  (cytoplasm)
   Genes: WP_017280401.1 or B429_RS0103330

109. CDP-diacylglycerol synthetase (n-C18:1) (DASYN181), EC 2.7.7.41
   CTP + proton + 1,2-dioctadec-11-enoyl-sn-glycerol 3-phosphate => CDP-1,2-dioctadec-11-enoylglycerol + Diphosphate  (cytoplasm)
   Genes: WP_017280053.1 or B429_RS08125 or B429_RS0101085

110. CDP-Diacylglycerol pyrophostatase (n-C18:1) (CDAPPA181), EC 3.6.1.26
   CDP-1,2-dioctadec-11-enoylglycerol + Water => CMP + 2 proton + 1,2-dioctadec-11-enoyl-sn-glycerol 3-phosphate  (cytoplasm)
   Genes: B429_RS0102455

111. Phosphatidylglycerol synthase (n-C18:1) (PGSA181), EC 2.7.8.5
   CDP-1,2-dioctadec-11-enoylglycerol + Glycerol 3-phosphate => CMP + proton + Phosphatidylglycerophosphate (dioctadec-11-enoyl, n-C18:1)  (cytoplasm)
   Genes: WP_017280223.1 or B429_RS0102210

112. phosphatidylglycerol phosphate phosphatase (n-C18:1) (PGPP181), EC 3.1.3.27
   Water + Phosphatidylglycerophosphate (dioctadec-11-enoyl, n-C18:1) => Phosphatidylglycerol (dioctadec-11-enoyl, n-C18:1) + hydrogenphosphate  (cytoplasm)
   Genes: WP_017280368.1 or B429_RS0103150

113. Phosphatidylserine syntase (n-C18:1) (PSSA181), EC 2.7.8.8
   CDP-1,2-dioctadec-11-enoylglycerol + L-serine => CMP + proton + phosphatidylserine (dioctadec-11-enoyl, n-C18:1)  (cytoplasm)
   Genes: B429_RS0101930 or WP_001122211.1

114. Phosphatidylserine decarboxylase (n-C18:1) (PSD181), EC 4.1.1.65
   proton + phosphatidylserine (dioctadec-11-enoyl, n-C18:1) => Carbon dioxide + phosphatidylethanolamine (dioctadec-11-enoyl, n-C18:1)  (cytoplasm)
   Genes: WP_017280891.1

115. Ethanolamine-Phosphate Cytidylyltransferase (EPCTX), EC 2.7.7.14
   (2-Aminoethyl)phosphonate + CTP + proton => CMP-2-aminoethylphosphonate + Diphosphate  (cytoplasm)
   Genes: B429_RS0106650

116. glycerol-3-phosphate acyltransferase (C12:0) (G3PAT120), EC 2.3.1.15
   Dodecanoyl-ACP (n-C12:0ACP) + Glycerol 3-phosphate => 1-acyl-sn-glycerol 3-phosphate(2-) + acyl carrier protein  (cytoplasm)
   Genes: WP_025451313.1 or (B429_RS0101005 and B429_RS0107520)

117. 1-tetradecanoyl-sn-glycerol 3-phosphate O-acyltransferase (n-C12:0) (AGPAT120), EC 2.3.1.51
   1-acyl-sn-glycerol 3-phosphate(2-) + Dodecanoyl-ACP (n-C12:0ACP) => acyl carrier protein + 1,2-didodecanoyl-sn-glycerol 3-phosphate  (cytoplasm)
   Genes: WP_017280885.1 or B429_RS0106715

118. glycerol-3-phosphate acyltransferase (C14:0) (G3PAT140), EC 2.3.1.15
   Glycerol 3-phosphate + Myristoyl-ACP (n-C14:0ACP) => 1-tetradecanoyl-sn-glycerol 3-phosphate + acyl carrier protein  (cytoplasm)
   Genes: WP_025451313.1 or (B429_RS0101005 and B429_RS0107520)

119. 1-tetradecanoyl-sn-glycerol 3-phosphate O-acyltransferase (n-C14:0) (AGPAT140), EC 2.3.1.51
   1-tetradecanoyl-sn-glycerol 3-phosphate + Myristoyl-ACP (n-C14:0ACP) => acyl carrier protein + 1,2-ditetradecanoyl-sn-glycerol 3-phosphate  (cytoplasm)
   Genes: WP_017280885.1 or B429_RS0106715

120. glycerol-3-phosphate acyltransferase (C14:1) (G3PAT141), EC 2.3.1.15
   Glycerol 3-phosphate + cis-tetradec-7-enoyl-[acyl-carrier protein] (n-C14:1) => 1-tetradec-7-enoyl-sn-glycerol 3-phosphate + acyl carrier protein  (cytoplasm)
   Genes: WP_025451313.1 or (B429_RS0101005 and B429_RS0107520)

121. 1-tetradec-7-enoyl-sn-glycerol 3-phosphate O-acyltransferase (n-C14:1) (AGPAT141), EC 2.3.1.51
   1-tetradec-7-enoyl-sn-glycerol 3-phosphate + cis-tetradec-7-enoyl-[acyl-carrier protein] (n-C14:1) => acyl carrier protein + 1,2-ditetradec-7-enoyl-sn-glycerol 3-phosphate  (cytoplasm)
   Genes: WP_017280885.1 or B429_RS0106715

122. glycerol-3-phosphate acyltransferase (C16:0) (G3PAT160), EC 2.3.1.15
   Glycerol 3-phosphate + Palmitoyl-ACP (n-C16:0ACP) => 1-hexadecanoyl-sn-glycerol 3-phosphate + acyl carrier protein  (cytoplasm)
   Genes: WP_025451313.1 or (B429_RS0101005 and B429_RS0107520)

123. 1-hexadecanoyl-sn-glycerol 3-phosphate O-acyltransferase (n-C16:0) (AGPAT160), EC 2.3.1.51
   1-hexadecanoyl-sn-glycerol 3-phosphate + Palmitoyl-ACP (n-C16:0ACP) => acyl carrier protein + 1,2-dihexadecanoyl-sn-glycerol 3-phosphate  (cytoplasm)
   Genes: B429_RS0106715 or WP_017280885.1

124. glycerol-3-phosphate acyltransferase (C16:1) (G3PAT161), EC 2.3.1.15
   Glycerol 3-phosphate + cis-hexadec-9-enoyl-[acyl-carrier protein] (n-C16:1) => 1-hexadec-9-enoyl-sn-glycerol 3-phosphate + acyl carrier protein  (cytoplasm)
   Genes: WP_025451313.1 or (B429_RS0107520 and B429_RS0101005)

125. 1-hexadec-7-enoyl-sn-glycerol 3-phosphate O-acyltransferase (n-C16:1) (AGPAT161), EC 2.3.1.51
   1-hexadec-9-enoyl-sn-glycerol 3-phosphate + cis-hexadec-9-enoyl-[acyl-carrier protein] (n-C16:1) => acyl carrier protein + 1,2-dihexadec-9-enoyl-sn-glycerol 3-phosphate  (cytoplasm)
   Genes: B429_RS0106715 or WP_017280885.1

126. glycerol-3-phosphate acyltransferase (C18:0) (G3PAT180), EC 2.3.1.15
   Glycerol 3-phosphate + Octadecanoyl-ACP (n-C18:0ACP) => 1-octadecanoyl-sn-glycerol 3-phosphate + acyl carrier protein  (cytoplasm)
   Genes: WP_025451313.1 or (B429_RS0107520 and B429_RS0101005)

127. 1-octadecanoyl-sn-glycerol 3-phosphate O-acyltransferase (n-C18:0) (AGPAT180), EC 2.3.1.51
   1-octadecanoyl-sn-glycerol 3-phosphate + Octadecanoyl-ACP (n-C18:0ACP) => acyl carrier protein + 1,2-dioctadecanoyl-sn-glycerol 3-phosphate  (cytoplasm)
   Genes: WP_017280885.1 or B429_RS0106715

128. glycerol-3-phosphate acyltransferase (C18:1) (G3PAT181), EC 2.3.1.15
   Glycerol 3-phosphate + cis-octadec-11-enoyl-[acyl-carrier protein] (n-C18:1) => 1-octadec-11-enoyl-sn-glycerol 3-phosphate + acyl carrier protein  (cytoplasm)
   Genes: WP_025451313.1 or (B429_RS0107520 and B429_RS0101005)

129. 1-octadec-7-enoyl-sn-glycerol 3-phosphate O-acyltransferase (n-C18:1) (AGPAT181), EC 2.3.1.51
   1-octadec-11-enoyl-sn-glycerol 3-phosphate + cis-octadec-11-enoyl-[acyl-carrier protein] (n-C18:1) => acyl carrier protein + 1,2-dioctadec-11-enoyl-sn-glycerol 3-phosphate  (cytoplasm)
   Genes: WP_017280885.1 or B429_RS0106715

130. Glycerol-3-Phosphate Dehydrogenase (NAD) (G3PD1), EC 1.1.1.94
   Glycerol 3-phosphate + Nicotinamide adenine dinucleotide <=> Dihydroxyacetone phosphate + proton + Nicotinamide adenine dinucleotide - reduced  (cytoplasm)
   Genes: B429_RS0104830 or B429_RS0104830

131. glycerol-3-phosphate dehydrogenase (NADP) (G3PD2), EC 1.1.1.94
   Glycerol 3-phosphate + Nicotinamide adenine dinucleotide phosphate => Dihydroxyacetone phosphate + proton + Nicotinamide adenine dinucleotide phosphate - reduced  (cytoplasm)
   Genes: B429_RS0104830 or B429_RS0104830

132. glycerol-3-phosphate dehydrogenase (ubiquinone-8) (G3PD5), EC 1.1.99.5
   Glycerol 3-phosphate + Ubiquinone-8 => Dihydroxyacetone phosphate + Ubiquinol-8  (cytoplasm)
   Genes: WP_017280632.1

133. glycerol 3 phosphate dehydrogenase FAD irreversible (G3PD8i)
   Flavin adenine dinucleotide oxidized + Glycerol 3-phosphate => Dihydroxyacetone phosphate + Flavin adenine dinucleotide reduced  (cytoplasm)
   Genes: WP_017280632.1

134. Phosphatidylcholine:Sterol O-Acyltransferase (HMR_0634), EC 2.3.1.43
   cholesterol + Phosphatidylcholine => lysophosphatidylcholine + cholesterol ester  (cytoplasm)
   Genes: B429_RS0103810 or WP_017280482.1

135. Lysolecithin 2,3-acylmutase (LPCHOL23AM)
   2-Acyl-Sn-Glycero-3-Phosphocholine <=> lysophosphatidylcholine  (cytoplasm)
   Genes: B429_RS0100315 or B429_RS0106350 or WP_017279944.1

136. anteisoheptadecanoyl-Diacylglycerol kinase (IAHDGK), EC 2.7.1.107
   1,2-Dianteisoheptadecanoyl-sn-glycerol + ATP => ADP + proton + 1,2-dianteisoheptadecanoyl-sn-glycerol 3-phosphate (14-methyl-hexadecanoyl, anteiso-C17)  (cytoplasm)
   Genes: B429_RS0103330 or WP_017280401.1

137. anteisopentadecanoyl-Diacylglycerol kinase (IAPDGK), EC 2.7.1.107
   1,2-Dianteisopentadecanoyl-sn-glycerol + ATP => ADP + proton + 1,2-dianteisopentadecanoyl-sn-glycerol 3-phosphate (12-methyl-tetradecanoyl, anteiso-C15)  (cytoplasm)
   Genes: WP_017280401.1 or B429_RS0103330

138. isoheptadecanoyl-Diacylglycerol kinase (IHDGK), EC 2.7.1.107
   1,2-Diisoheptadecanoyl-sn-glycerol + ATP => ADP + proton + 1,2-diisoheptadecanoyl-sn-glycerol 3-phosphate (15-methyl-hexadecanoyl, iso-C17)  (cytoplasm)
   Genes: B429_RS0103330 or WP_017280401.1

139. isohexadecanoyl-Diacylglycerol kinase (IHXDGK), EC 2.7.1.107
   1,2-Diisohexadecanoyl-sn-glycerol + ATP => ADP + proton + 1,2-diisohexadecanoyl-sn-glycerol 3-phosphate (14-methyl-pentadecanoyl, iso-C16)  (cytoplasm)
   Genes: B429_RS0103330 or WP_017280401.1

140. isopentadecanoyl-Diacylglycerol kinase (IPDGK), EC 2.7.1.107
   1,2-Diisopentadecanoyl-sn-glycerol + ATP => ADP + proton + 1,2-diisopentadecanoyl-sn-glycerol 3-phosphate (13-methyl-tetradecanoyl, iso-C15)  (cytoplasm)
   Genes: WP_017280401.1 or B429_RS0103330

141. isotetradecanoyl-Diacylglycerol kinase (ITDGK), EC 2.7.1.107
   1,2-Diisotetradecanoyl-sn-glycerol + ATP => ADP + proton + 1,2-diisotetradecanoyl-sn-glycerol 3-phosphate (12-methyl-tridecanoyl, iso-C14)  (cytoplasm)
   Genes: WP_017280401.1 or B429_RS0103330

142. CTP:N-methylethanolamine-phosphate cytidylyltransferase (MEAPCT)
   N-methylethanolaminium phosphate(1-) + CTP + proton <=> CDP-N-methylethanolamine + Diphosphate  (cytoplasm)
   Genes: B429_RS0102195

143. Phosphoethanolamine Cytidyltransferase (PETHCT), EC 2.7.7.14
   CTP + O-phosphonatoethanaminium(1-) + proton => CDP-ethanolamine(1-) + Diphosphate  (cytoplasm)
   Genes: B429_RS0106650

144. Alkyl Acylglycerol Phosphoethanolamine Transferase (AGLPET)
   1-alkyl 2-acylglycerol + CDP-ethanolamine(1-) + proton => 1-alkyl 2-acylglycerol 3-phosphoethanolamine + CMP + Water  (cytoplasm)
   Genes: WP_025451282.1 or B429_RS0104350